beta-alanine betaine biosynthesis in an organism or community that the file does not name
Subsystem of metaCyc (sthiele/pyasp), a genome-scale metabolic model of an organism or community that the file does not name. It holds 3 reactions.
The model file names no subsystems; reactions are grouped by the subsystem or pathway that their identifiers have in BiGG, VMH, KEGG or MetaCyc, so a group may be only a fragment of its pathway.

reaction | equation | compartment | EC | gene rule | PMID
RXN-6461 | beta-alanine: C3H7NO2 + S-adenosyl-L-methionine: C15H23N6O5S <-> H+: H + N-methyl-beta-alanine: C4H9NO2 + S-adenosyl-L-homocysteine: C14H20N6O5S | CCO-CYTOSOL | - | - | -
RXN-6462 | N-methyl-beta-alanine: C4H9NO2 + S-adenosyl-L-methionine: C15H23N6O5S <-> H+: H + N,N-dimethyl-beta-alanine: C5H11NO2 + S-adenosyl-L-homocysteine: C14H20N6O5S | CCO-CYTOSOL | - | - | -
RXN-6464 | N,N-dimethyl-beta-alanine: C5H11NO2 + S-adenosyl-L-methionine: C15H23N6O5S <-> H+: H + beta-alanine betaine: C6H13NO2 + S-adenosyl-L-homocysteine: C14H20N6O5S | CCO-CYTOSOL | - | - | -